Pathway: Metabolic pathways - Acinetobacter baumannii BJAB0715 (part 7 of 8)
KEGG pathway abab01100
Organism: Acinetobacter baumannii BJAB0715 (Prokaryotes > Bacteria > other Gammaproteobacteria > Acinetobacter)
Derived from the reference map by orthology, which does not show that the pathway is active here.

Further reactions
- 3-Methyl-2-oxobutanoic acid <=> L-Valine. L-Valine + Pyruvate <=> 3-Methyl-2-oxobutanoic acid + L-Alanine (R01215, EC 2.6.1.66). Catalysed by alanine-synthesizing transaminase: BJAB0715_01688.
- D-Fructose 1-phosphate <=> Glycerone phosphate. D-Fructose 1-phosphate <=> Glycerone phosphate + D-Glyceraldehyde (R02568, EC 4.1.2.13). Catalysed by fructose-bisphosphate aldolase, class II: BJAB0715_01776.
- D-Fructose 1-phosphate <=> D-Fructose 1,6-bisphosphate. ATP + D-Fructose 1-phosphate <=> ADP + D-Fructose 1,6-bisphosphate (R13203, EC 2.7.1.56). Catalysed by 1-phosphofructokinase: BJAB0715_02211.
- D-Fructose <=> D-Fructose 1-phosphate. Protein N(pi)-phospho-L-histidine + D-Fructose <=> Protein histidine + D-Fructose 1-phosphate (R03232, EC 2.7.1.202). Catalysed by fructose PTS system EIIBC or EIIC component: BJAB0715_02212.
- alpha-D-Glucose <=> beta-D-Glucose (R01602, EC 5.1.3.3). Catalysed by aldose 1-epimerase: BJAB0715_01079.
- CTP <=> CMP. CTP + H2O <=> CMP + Diphosphate (R00515, EC 3.6.1.9, 3.6.1.-). Catalysed by nucleoside triphosphate diphosphatase: BJAB0715_00624; nucleoside triphosphate pyrophosphatase: BJAB0715_03180.
- CMP <=> Cytidine. CMP + H2O <=> Cytidine + Orthophosphate (R00511, EC 3.1.3.5). Catalysed by 5'-nucleotidase: BJAB0715_01978; 5'/3'-nucleotidase: BJAB0715_02820.
- Cytidine <=> Cytosine. Cytidine + Orthophosphate <=> Cytosine + alpha-D-Ribose 1-phosphate (R02296, EC 2.4.2.2). Catalysed by purine/pyrimidine-nucleoside phosphorylase: BJAB0715_00364.
- CDP <=> CMP. ATP + CMP <=> ADP + CDP (R00512, EC 2.7.4.25). Catalysed by CMP/dCMP kinase: BJAB0715_01802.
- dCTP <=> dUTP. dCTP + H2O <=> dUTP + Ammonia (R02325, EC 3.5.4.13). Catalysed by dCTP deaminase: BJAB0715_00777.
- dUDP <=> dUMP. ATP + dUMP <=> ADP + dUDP (R02098, EC 2.7.4.9). Catalysed by dTMP kinase: BJAB0715_02933.
- Cadaverine <=> 5-Aminopentanal. Cadaverine + H2O + Oxygen <=> 5-Aminopentanal + Ammonia + Hydrogen peroxide (R06740, EC 1.4.3.21). Catalysed by primary-amine oxidase: BJAB0715_02112.
- L-Serine <=> D-Serine (R00589, EC 5.1.1.10). Catalysed by amino-acid racemase: BJAB0715_02584; amino-acid racemase: BJAB0715_01556.
- D-Serine <=> Pyruvate. D-Serine <=> Pyruvate + Ammonia (R00221, EC 4.3.1.18). Catalysed by D-serine dehydratase: BJAB0715_01085.
- L-Serine <=> Dehydroalanine. L-Serine <=> Dehydroalanine + H2O (R00590, EC 4.3.1.17). Catalysed by L-serine dehydratase: BJAB0715_01517.
- L-Serine <=> 5,10-Methylenetetrahydromethanopterin. L-Serine + 5,6,7,8-Tetrahydromethanopterin <=> 5,10-Methylenetetrahydromethanopterin + Glycine + H2O (R09099, EC 2.1.2.1). Catalysed by glycine hydroxymethyltransferase: BJAB0715_02709.
- D-Glycerate <=> 2-Hydroxy-3-oxopropanoate. D-Glycerate + NAD+ <=> 2-Hydroxy-3-oxopropanoate + NADH + H+ (R01745, EC 1.1.1.60). Catalysed by 2-hydroxy-3-oxopropionate reductase: BJAB0715_02049.
- D-Glycerate <=> 2-Hydroxy-3-oxopropanoate. D-Glycerate + NADP+ <=> 2-Hydroxy-3-oxopropanoate + NADPH + H+ (R01747, EC 1.1.1.60). Catalysed by 2-hydroxy-3-oxopropionate reductase: BJAB0715_02049.
- N-Acetyl-D-glucosamine <=> N-Acetyl-alpha-D-glucosamine 1-phosphate. N-Acetyl-D-glucosamine + ATP <=> N-Acetyl-alpha-D-glucosamine 1-phosphate + ADP (R08968, EC 2.7.1.162, 2.7.1.-). Catalysed by N-acetylmuramate 1-kinase: BJAB0715_01779.
- Chitobiose <=> N-Acetyl-D-glucosamine. Chitobiose + H2O <=> 2 N-Acetyl-D-glucosamine (R00022, EC 3.2.1.52). Catalysed by beta-N-acetylhexosaminidase: BJAB0715_00533.
- Uroporphyrinogen I <=> Coproporphyrinogen I. Uroporphyrinogen I <=> Coproporphyrinogen I + 4 CO2 (R04972, EC 4.1.1.37). Catalysed by uroporphyrinogen decarboxylase: BJAB0715_02774.
- Heme <=> Heme O. Heme + H2O + trans,trans-Farnesyl diphosphate <=> Heme O + Diphosphate (R07411, EC 2.5.1.141). Catalysed by heme o synthase: BJAB0715_02555.
- Hydroxyproline <=> L-1-Pyrroline-3-hydroxy-5-carboxylate. Hydroxyproline + NAD+ <=> L-1-Pyrroline-3-hydroxy-5-carboxylate + NADH + H+ (R03291, EC 1.5.1.2). Catalysed by pyrroline-5-carboxylate reductase: BJAB0715_00654, BJAB0715_01393.
- Hydroxyproline <=> L-1-Pyrroline-3-hydroxy-5-carboxylate. Hydroxyproline + NADP+ <=> L-1-Pyrroline-3-hydroxy-5-carboxylate + NADPH + H+ (R03293, EC 1.5.1.2). Catalysed by pyrroline-5-carboxylate reductase: BJAB0715_00654, BJAB0715_01393.
- alpha-D-Ribose 1-phosphate <=> D-Ribose 5-phosphate (R01057, EC 5.4.2.2). Catalysed by phosphomannomutase / phosphoglucomutase: BJAB0715_00873.
- UMP <=> UTP. UTP + H2O <=> UMP + Diphosphate (R00662, EC 3.6.1.9, 3.6.1.-). Catalysed by nucleoside triphosphate diphosphatase: BJAB0715_00624; nucleoside triphosphate pyrophosphatase: BJAB0715_03180.
- UMP <=> Uridine. UMP + H2O <=> Uridine + Orthophosphate (R00963, EC 3.1.3.5). Catalysed by 5'-nucleotidase: BJAB0715_01978; 5'/3'-nucleotidase: BJAB0715_02820.
- UMP <=> Uracil. UMP + Diphosphate <=> Uracil + 5-Phospho-alpha-D-ribose 1-diphosphate (R00966, EC 2.4.2.9). Catalysed by uracil phosphoribosyltransferase: BJAB0715_00756.
- Thiamin diphosphate <=> Thiamin monophosphate. Thiamin diphosphate + H2O <=> Thiamin monophosphate + Orthophosphate (R00615, EC 3.6.1.-). Catalysed by ribosome biogenesis GTPase / thiamine phosphate phosphatase: BJAB0715_00551.
- Thiamin diphosphate <=> Thiamin triphosphate. Thiamin diphosphate + ADP <=> Thiamin triphosphate + AMP (R11319, EC 2.7.4.3). Catalysed by adenylate kinase: BJAB0715_01137.
- 1-Phosphatidyl-D-myo-inositol <=> Inositol 1-phosphate. 1-Phosphatidyl-D-myo-inositol + H2O <=> Inositol 1-phosphate + 1,2-Diacyl-sn-glycerol (R03332, EC 3.1.4.3). Catalysed by phospholipase C: BJAB0715_00082, BJAB0715_02304.
- Inositol 1-phosphate <=> myo-Inositol. Inositol 1-phosphate + H2O <=> myo-Inositol + Orthophosphate (R01185, EC 3.1.3.25). Catalysed by myo-inositol-1(or 4)-monophosphatase: BJAB0715_03459.
- Menaquinone <=> Menaquinol. Menaquinone + H+ + NADH <=> Menaquinol + NAD+ (R02964, EC 1.6.5.2). Catalysed by NAD(P)H dehydrogenase (quinone): BJAB0715_03173; NAD(P)H dehydrogenase (quinone): BJAB0715_00831, BJAB0715_03101, BJAB0715_03385.
- 4-Hydroxybenzoate <=> 3,4-Dihydroxybenzoate. 4-Hydroxybenzoate + Oxygen + NADPH + H+ <=> 3,4-Dihydroxybenzoate + NADP+ + H2O (R01298, EC 1.14.13.2). Catalysed by p-hydroxybenzoate 3-monooxygenase: BJAB0715_01555.
- 2-Polyprenyl-6-methoxyphenol <=> 2-Polyprenyl-6-methoxy-1,4-benzoquinone. 2-Polyprenyl-6-methoxyphenol + Oxygen <=> 2-Polyprenyl-6-methoxy-1,4-benzoquinone + H2O (R08773, EC 1.14.13.-). Catalysed by 2-octaprenyl-6-methoxyphenol hydroxylase: BJAB0715_01224.
- 2-Polyprenyl-6-methoxy-1,4-benzoquinone <=> 2-Polyprenyl-3-methyl-6-methoxy-1,4-benzoquinone. 2-Polyprenyl-6-methoxy-1,4-benzoquinone + S-Adenosyl-L-methionine <=> 2-Polyprenyl-3-methyl-6-methoxy-1,4-benzoquinone + S-Adenosyl-L-homocysteine (R08774). Catalysed by demethylmenaquinone methyltransferase / 2-methoxy-6-polyprenyl-1,4-benzoquinol methylase: BJAB0715_00389.
- 2-Polyprenyl-3-methyl-6-methoxy-1,4-benzoquinone <=> 2-Polyprenyl-3-methyl-5-hydroxy-6-methoxy-1,4-benzoquinone. 2-Polyprenyl-3-methyl-6-methoxy-1,4-benzoquinone + Reduced acceptor + Oxygen <=> 2-Polyprenyl-3-methyl-5-hydroxy-6-methoxy-1,4-benzoquinone + Acceptor + H2O (R08775, EC 1.14.13.-). Catalysed by 3-demethoxyubiquinol 3-hydroxylase: BJAB0715_02517.
- Links Ubiquinol and Ubiquinone. 2 Ubiquinol + Oxygen + 4 H+ <=> 2 Ubiquinone + 2 H2O + 4 H+ (R11325, EC 7.1.1.7). Catalysed by cytochrome bd ubiquinol oxidase subunit I: BJAB0715_01657, BJAB0715_02187; cytochrome bd ubiquinol oxidase subunit II: BJAB0715_01656, BJAB0715_02188.
- Links Ubiquinol and Ubiquinone. 2 Ubiquinol + Oxygen + 8 H+ <=> 2 Ubiquinone + 2 H2O + 8 H+ (R11335, EC 7.1.1.3). Catalysed by cytochrome o ubiquinol oxidase subunit II: BJAB0715_02551; cytochrome o ubiquinol oxidase subunit I: BJAB0715_02552.
- meso-2,6-Diaminoheptanedioate <=> UDP-N-acetylmuramoyl-L-alanyl-gamma-D-glutamyl-meso-2,6-diaminopimelate. ATP + UDP-N-acetylmuramoyl-L-alanyl-D-glutamate + meso-2,6-Diaminoheptanedioate <=> ADP + Orthophosphate + UDP-N-acetylmuramoyl-L-alanyl-gamma-D-glutamyl-meso-2,6-diaminopimelate (R02788, EC 6.3.2.13). Catalysed by UDP-N-acetylmuramoyl-L-alanyl-D-glutamate--2,6-diaminopimelate ligase: BJAB0715_03557.
- UDP-N-acetylmuramoyl-L-alanyl-gamma-D-glutamyl-meso-2,6-diaminopimelate <=> UDP-N-acetylmuramoyl-L-alanyl-D-glutamyl-6-carboxy-L-lysyl-D-alanyl-D-alanine. ATP + UDP-N-acetylmuramoyl-L-alanyl-gamma-D-glutamyl-meso-2,6-diaminopimelate + D-Alanyl-D-alanine <=> ADP + Orthophosphate + UDP-N-acetylmuramoyl-L-alanyl-D-glutamyl-6-carboxy-L-lysyl-D-alanyl-D-alanine (R04617, EC 6.3.2.10). Catalysed by UDP-N-acetylmuramoyl-tripeptide--D-alanyl-D-alanine ligase: BJAB0715_03556.
- UDP-N-acetylmuramoyl-L-alanyl-D-glutamyl-6-carboxy-L-lysyl-D-alanyl-D-alanine <=> Undecaprenyl-diphospho-N-acetylmuramoyl-L-alanyl-D-glutamyl-meso-2,6-diaminopimeloyl-D-alanyl-D-alanine. UDP-N-acetylmuramoyl-L-alanyl-D-glutamyl-6-carboxy-L-lysyl-D-alanyl-D-alanine + di-trans,poly-cis-Undecaprenyl phosphate <=> UMP + Undecaprenyl-diphospho-N-acetylmuramoyl-L-alanyl-D-glutamyl-meso-2,6-diaminopimeloyl-D-alanyl-D-alanine (R05630, EC 2.7.8.13). Catalysed by phospho-N-acetylmuramoyl-pentapeptide-transferase: BJAB0715_03555.
- Undecaprenyl-diphospho-N-acetylmuramoyl-L-alanyl-D-glutamyl-meso-2,6-diaminopimeloyl-D-alanyl-D-alanine <=> Undecaprenyl-diphospho-N-acetylmuramoyl-(N-acetylglucosamine)-L-alanyl-D-glutamyl-meso-2,6-diaminopimeloyl-D-alanyl-D-alanine. Undecaprenyl-diphospho-N-acetylmuramoyl-L-alanyl-D-glutamyl-meso-2,6-diaminopimeloyl-D-alanyl-D-alanine + UDP-N-acetyl-alpha-D-glucosamine <=> Undecaprenyl-diphospho-N-acetylmuramoyl-(N-acetylglucosamine)-L-alanyl-D-glutamyl-meso-2,6-diaminopimeloyl-D-alanyl-D-alanine + UDP (R05032, EC 2.4.1.227). Catalysed by UDP-N-acetylglucosamine--N-acetylmuramyl-(pentapeptide) pyrophosphoryl-undecaprenol N-acetylglucosamine transferase: BJAB0715_03717.
- UDP-glucose <=> D-Glucose 1-phosphate. UDP-glucose + H2O <=> UMP + D-Glucose 1-phosphate (R00287, EC 3.6.1.9). Catalysed by nucleoside triphosphate diphosphatase: BJAB0715_00624.
- UDP-glucose <=> alpha,alpha'-Trehalose 6-phosphate. UDP-glucose + alpha-D-Glucose 6-phosphate <=> UDP + alpha,alpha'-Trehalose 6-phosphate (R02737, EC 2.4.1.15). Catalysed by trehalose 6-phosphate synthase: BJAB0715_00795.
- alpha,alpha'-Trehalose 6-phosphate <=> alpha,alpha-Trehalose. alpha,alpha'-Trehalose 6-phosphate + H2O <=> alpha,alpha-Trehalose + Orthophosphate (R02778, EC 3.1.3.12). Catalysed by trehalose 6-phosphate phosphatase: BJAB0715_00796.
- D-Glucarate <=> 5-Dehydro-4-deoxy-D-glucarate. D-Glucarate <=> 5-Dehydro-4-deoxy-D-glucarate + H2O (R02752, EC 4.2.1.40). Catalysed by glucarate dehydratase: BJAB0715_01290.
- 5-Dehydro-4-deoxy-D-glucarate <=> 2,5-Dioxopentanoate. 5-Dehydro-4-deoxy-D-glucarate <=> 2,5-Dioxopentanoate + H2O + CO2 (R02279, EC 4.2.1.41). Catalysed by 5-dehydro-4-deoxyglucarate dehydratase: BJAB0715_01291.
- D-Glucarate <=> 2-Dehydro-3-deoxy-D-glucarate. D-Glucarate <=> 2-Dehydro-3-deoxy-D-glucarate + H2O (R08056, EC 4.2.1.40). Catalysed by glucarate dehydratase: BJAB0715_01290.
- L-Arabinonate <=> 2-Dehydro-3-deoxy-L-arabinonate. L-Arabinonate <=> 2-Dehydro-3-deoxy-L-arabinonate + H2O (R02522, EC 4.2.1.25). Catalysed by L-arabonate dehydrase: BJAB0715_02098.
- O-Succinyl-L-homoserine <=> L-Homocysteine. O-Succinyl-L-homoserine + Hydrogen sulfide <=> L-Homocysteine + Succinate (R01288, EC 2.5.1.-). Catalysed by O-succinylhomoserine sulfhydrylase: BJAB0715_01900.
- Toluate <=> cis-1,2-Dihydroxy-4-methylcyclohexa-3,5-diene-1-carboxylate. Toluate + Oxygen + NADPH + H+ <=> cis-1,2-Dihydroxy-4-methylcyclohexa-3,5-diene-1-carboxylate + NADP+ (R05291, EC 1.14.12.-). Catalysed by benzoate/toluate 1,2-dioxygenase subunit alpha: BJAB0715_01374; benzoate/toluate 1,2-dioxygenase subunit beta: BJAB0715_01373; benzoate/toluate 1,2-dioxygenase reductase component: BJAB0715_01372.
- cis-1,2-Dihydroxy-4-methylcyclohexa-3,5-diene-1-carboxylate <=> 4-Methylcatechol. cis-1,2-Dihydroxy-4-methylcyclohexa-3,5-diene-1-carboxylate + NADP+ <=> 4-Methylcatechol + CO2 + NADPH + H+ (R05293, EC 1.3.1.67). Catalysed by dihydroxycyclohexadiene carboxylate dehydrogenase: BJAB0715_01371.
- (Indol-3-yl)acetamide <=> Indole-3-acetate. (Indol-3-yl)acetamide + H2O <=> Indole-3-acetate + Ammonia (R03096, EC 3.5.1.4). Catalysed by amidase: BJAB0715_02122.
- Phenylacetyl-CoA <=> Phenylacetic acid. Phenylacetyl-CoA + H2O <=> Phenylacetic acid + CoA (R09840, EC 3.1.2.-). Catalysed by acyl-CoA thioesterase: BJAB0715_01531.
- 3-Oxoadipyl-CoA <=> 3-Oxoadipate. Succinyl-CoA + 3-Oxoadipate <=> Succinate + 3-Oxoadipyl-CoA (R02990, EC 2.8.3.6). Catalysed by 3-oxoadipate CoA-transferase, alpha subunit: BJAB0715_01579, BJAB0715_02105, BJAB0715_02149; 3-oxoadipate CoA-transferase, beta subunit: BJAB0715_01580, BJAB0715_02106, BJAB0715_02148.
- 3,4-Dihydroxyphenylacetaldehyde <=> 3,4-Dihydroxyphenylacetate. 3,4-Dihydroxyphenylacetaldehyde + NAD+ + H2O <=> 3,4-Dihydroxyphenylacetate + NADH + H+ (R03300, EC 1.2.1.39). Catalysed by phenylacetaldehyde dehydrogenase: BJAB0715_02110.
- L-Formylkynurenine <=> Formylanthranilate. L-Formylkynurenine + H2O <=> Formylanthranilate + L-Alanine (R03936, EC 3.7.1.3). Catalysed by kynureninase: BJAB0715_02224.
- Anthranilate <=> L-Kynurenine. L-Kynurenine + H2O <=> Anthranilate + L-Alanine (R00987, EC 3.7.1.3). Catalysed by kynureninase: BJAB0715_02224.
- 3-Hydroxyanthranilate <=> Cinnavalininate. 2 3-Hydroxyanthranilate + 4 Oxygen <=> Cinnavalininate + 2 Superoxide + 2 Hydrogen peroxide + 2 H+ (R02670, EC 1.11.1.21, 1.11.1.6). Catalysed by catalase: BJAB0715_01550, BJAB0715_01607; catalase-peroxidase: BJAB0715_00446.
- Nicotinate D-ribonucleotide <=> Nicotinate. Nicotinate D-ribonucleotide + Diphosphate + ADP + Orthophosphate <=> Nicotinate + 5-Phospho-alpha-D-ribose 1-diphosphate + ATP + H2O + H+ (R01724, EC 6.3.4.21). Catalysed by nicotinate phosphoribosyltransferase: BJAB0715_03770.
- Nicotinate <=> Nicotinamide. Nicotinamide + H2O <=> Nicotinate + Ammonia (R01268, EC 3.5.1.19). Catalysed by nicotinamidase/pyrazinamidase: BJAB0715_03806.
- Nicotinate D-ribonucleotide <=> Deamino-NAD+. Deamino-NAD+ + H2O <=> AMP + Nicotinate D-ribonucleotide (R03004, EC 3.6.1.22, 3.6.1.9). Catalysed by NAD+ diphosphatase: BJAB0715_01238; nucleoside triphosphate diphosphatase: BJAB0715_00624.
- Nicotinate D-ribonucleotide <=> Nicotinate D-ribonucleoside. Nicotinate D-ribonucleotide + H2O <=> Nicotinate D-ribonucleoside + Orthophosphate (R03346, EC 3.1.3.5). Catalysed by 5'-nucleotidase: BJAB0715_01978; 5'/3'-nucleotidase: BJAB0715_02820.
- NAD+ <=> NADP+. ATP + NAD+ <=> ADP + NADP+ (R00104, EC 2.7.1.23). Catalysed by NAD+ kinase: BJAB0715_02682.
- NAD+ <=> NADP+. NADPH + NAD+ <=> NADP+ + NADH (R00112, EC 1.6.1.1). Catalysed by NAD(P) transhydrogenase: BJAB0715_02735.
- NAD+ <=> Nicotinamide. NAD+ + Histone N6-acetyl-L-lysine + H2O <=> Nicotinamide + Histone-L-lysine + O-Acetyl-ADP-ribose + H+ (R10633, EC 2.3.1.286). Catalysed by NAD-dependent protein deacetylase/lipoamidase: BJAB0715_01761.
- NAD+ <=> Nicotinamide. NAD+ + Protein N6-acetyl-L-lysine + H2O <=> Nicotinamide + Protein lysine + O-Acetyl-ADP-ribose + H+ (R10634, EC 2.3.1.286). Catalysed by NAD-dependent protein deacetylase/lipoamidase: BJAB0715_01761.
- NAD+ <=> NADP+. NADPH + NAD+ + H+ <=> NADP+ + NADH + H+ (R13176, EC 7.1.1.1). Catalysed by proton-translocating NAD(P)+ transhydrogenase subunit alpha: BJAB0715_00610, BJAB0715_00611; proton-translocating NAD(P)+ transhydrogenase subunit beta: BJAB0715_00612.
- dGDP <=> dGMP. ATP + dGMP <=> ADP + dGDP (R02090, EC 2.7.4.8). Catalysed by guanylate kinase: BJAB0715_03529.
- dCDP <=> dCMP. ATP + dCMP <=> ADP + dCDP (R01665, EC 2.7.4.25). Catalysed by CMP/dCMP kinase: BJAB0715_01802.
- L-Alanine <=> D-Alanine (R00401, EC 5.1.1.1). Catalysed by alanine racemase: BJAB0715_00145, BJAB0715_02560.
- (1R,6S)-1,6-Dihydroxycyclohexa-2,4-diene-1-carboxylate <=> Benzoate. Benzoate + NADPH + H+ + Oxygen <=> (1R,6S)-1,6-Dihydroxycyclohexa-2,4-diene-1-carboxylate + NADP+ (R05622, EC 1.14.12.10). Catalysed by benzoate/toluate 1,2-dioxygenase subunit alpha: BJAB0715_01374; benzoate/toluate 1,2-dioxygenase subunit beta: BJAB0715_01373; benzoate/toluate 1,2-dioxygenase reductase component: BJAB0715_01372.
- 4-Guanidinobutanamide <=> 4-Guanidinobutanoate. 4-Guanidinobutanamide + H2O <=> 4-Guanidinobutanoate + Ammonia (R03180, EC 3.5.1.4). Catalysed by amidase: BJAB0715_02122.
- L-Arginine <=> D-Arginine (R00567, EC 5.1.1.10). Catalysed by amino-acid racemase: BJAB0715_02584; amino-acid racemase: BJAB0715_01556.
- Indole <=> L-Tryptophan. L-Serine + Indole <=> L-Tryptophan + H2O (R00674, EC 4.2.1.20). Catalysed by tryptophan synthase alpha chain: BJAB0715_03268; tryptophan synthase beta chain: BJAB0715_01912, BJAB0715_03274.
- 3-Dehydroshikimate <=> Shikimate. Shikimate + PQQ <=> 3-Dehydroshikimate + PQQH2 (R02415, EC 1.1.5.8). Catalysed by quinate dehydrogenase (quinone): BJAB0715_02136.
- Pyridoxal phosphate <=> Pyridoxamine phosphate. Pyridoxamine phosphate + H2O + Oxygen <=> Pyridoxal phosphate + Ammonia + Hydrogen peroxide (R00277, EC 1.4.3.5). Catalysed by pyridoxamine 5'-phosphate oxidase: BJAB0715_03699.
- D-Glucono-1,5-lactone <=> D-Glucose. D-Glucose + Ubiquinone <=> D-Glucono-1,5-lactone + Ubiquinol (R06620, EC 1.1.5.2). Catalysed by quinoprotein glucose dehydrogenase: BJAB0715_02217, BJAB0715_03247.
- D-Gluconic acid <=> 6-Phospho-D-gluconate. ATP + D-Gluconic acid <=> ADP + 6-Phospho-D-gluconate (R01737, EC 2.7.1.12). Catalysed by gluconokinase: BJAB0715_00527.
- O-Phospho-L-serine <=> L-Cysteine. O-Phospho-L-serine + Hydrogen sulfide <=> L-Cysteine + Orthophosphate (R07274, EC 2.5.1.47). Catalysed by cysteine synthase: BJAB0715_00223.
- Thiamine <=> 5-(2-Hydroxyethyl)-4-methylthiazole + 4-Amino-5-hydroxymethyl-2-methylpyrimidine. Thiamine + H2O <=> 4-Amino-5-hydroxymethyl-2-methylpyrimidine + 5-(2-Hydroxyethyl)-4-methylthiazole + H+ (R02133, EC 3.5.99.2). Catalysed by thiaminase (transcriptional activator TenA): BJAB0715_03669.
- 4-Amino-5-aminomethyl-2-methylpyrimidine <=> 4-Amino-5-hydroxymethyl-2-methylpyrimidine. 4-Amino-5-aminomethyl-2-methylpyrimidine + H2O <=> 4-Amino-5-hydroxymethyl-2-methylpyrimidine + Ammonia (R09993, EC 3.5.99.2). Catalysed by thiaminase (transcriptional activator TenA): BJAB0715_03669.
- Thymine <=> Thymidine. Thymidine + Orthophosphate <=> Thymine + 2-Deoxy-D-ribose 1-phosphate (R01570, EC 2.4.2.2). Catalysed by purine/pyrimidine-nucleoside phosphorylase: BJAB0715_00364.
- dTTP <=> dTMP. dTTP + H2O <=> dTMP + Diphosphate (R11323, EC 3.6.1.9, 3.6.1.-). Catalysed by nucleoside triphosphate diphosphatase: BJAB0715_00624; nucleoside triphosphate pyrophosphatase: BJAB0715_03180.
- Thymidine <=> dTMP. dTMP + H2O <=> Thymidine + Orthophosphate (R01569, EC 3.1.3.5). Catalysed by 5'-nucleotidase: BJAB0715_01978; 5'/3'-nucleotidase: BJAB0715_02820.
- 7,8-Diaminononanoate <=> 8-Amino-7-(carboxyamino)nonanoate. 7,8-Diaminononanoate + CO2 <=> 8-Amino-7-(carboxyamino)nonanoate (R12933, EC 6.3.3.3). Catalysed by dethiobiotin synthetase: BJAB0715_00801.
- 3-Hydroxypimeloyl-CoA <=> 3-Oxopimeloyl-CoA. 3-Hydroxypimeloyl-CoA + NAD+ <=> 3-Oxopimeloyl-CoA + NADH + H+ (R05305, EC 1.1.1.35). Catalysed by 3-hydroxyacyl-CoA dehydrogenase / enoyl-CoA hydratase / 3-hydroxybutyryl-CoA epimerase: BJAB0715_03253; 3-hydroxyacyl-CoA dehydrogenase / enoyl-CoA hydratase / 3-hydroxybutyryl-CoA epimerase / enoyl-CoA isomerase: BJAB0715_00348.
- 3-Oxopimeloyl-CoA <=> Glutaryl-CoA. 3-Oxopimeloyl-CoA + CoA <=> Glutaryl-CoA + Acetyl-CoA (R05586, EC 2.3.1.16). Catalysed by acetyl-CoA acyltransferase: BJAB0715_00347.
- Biotin <=> Biotinyl-5'-AMP. ATP + Biotin <=> Diphosphate + Biotinyl-5'-AMP (R01074, EC 6.3.4.15). Catalysed by BirA family transcriptional regulator, biotin operon repressor / biotin---[acetyl-CoA-carboxylase] ligase: BJAB0715_00787.
- Biotinyl-5'-AMP <=> Holo-[carboxylase]. Biotinyl-5'-AMP + Apo-[carboxylase] <=> AMP + Holo-[carboxylase] (R05145, EC 6.3.4.15). Catalysed by BirA family transcriptional regulator, biotin operon repressor / biotin---[acetyl-CoA-carboxylase] ligase: BJAB0715_00787.
- (S)-Allantoin <=> (R)(-)-Allantoin (R03925, EC 5.1.99.3). Catalysed by allantoin racemase: BJAB0715_01667.
- (S)-Ureidoglycolate <=> Urea. (S)-Ureidoglycolate <=> Glyoxylate + Urea (R00776, EC 4.3.2.3). Catalysed by ureidoglycolate lyase: BJAB0715_03739.
- Urea <=> Urea-1-carboxylate. ATP + Urea + HCO3- <=> ADP + Orthophosphate + Urea-1-carboxylate (R00774, EC 6.3.4.6). Catalysed by urea/guanidine carboxylase: BJAB0715_01455.
- Urea-1-carboxylate <=> CO2. Urea-1-carboxylate + H2O <=> 2 CO2 + 2 Ammonia (R00005, EC 3.5.1.54). Catalysed by allophanate hydrolase: BJAB0715_01461.
- Urea <=> HCO3-. Urea + 2 H2O <=> HCO3- + 2 Ammonia (R13420, EC 3.5.1.5). Catalysed by urease subunit alpha: BJAB0715_01128; urease subunit beta: BJAB0715_01127; urease subunit gamma: BJAB0715_01126.
- HCO3- <=> CO2. HCO3- + H+ <=> CO2 + H2O (R10092, EC 4.2.1.1). Catalysed by carbonic anhydrase: BJAB0715_01096, BJAB0715_03580.
- Tetrahydrobiopterin <=> 7,8-Dihydrobiopterin. Tetrahydrobiopterin + NADP+ <=> 7,8-Dihydrobiopterin + NADPH + H+ (R11765, EC 1.5.1.3). Catalysed by dihydrofolate reductase: BJAB0715_00496.
- O-Acetyl-L-serine <=> S-Sulfo-L-cysteine. O-Acetyl-L-serine + Thiosulfate <=> S-Sulfo-L-cysteine + Acetate (R03132, EC 2.5.1.144). Catalysed by S-sulfo-L-cysteine synthase (O-acetyl-L-serine-dependent): BJAB0715_00619.
- Tyramine <=> 4-Hydroxyphenylacetaldehyde. Tyramine + H2O + Oxygen <=> 4-Hydroxyphenylacetaldehyde + Ammonia + Hydrogen peroxide (R02382, EC 1.4.3.21). Catalysed by primary-amine oxidase: BJAB0715_02112.
- L-2,4-Diaminobutanoate <=> 1,3-Diaminopropane. L-2,4-Diaminobutanoate <=> 1,3-Diaminopropane + CO2 (R07650, EC 4.1.1.86). Catalysed by L-2,4-diaminobutyrate decarboxylase: BJAB0715_02840.
- 1,3-Diaminopropane <=> 3-Aminopropanal. 1,3-Diaminopropane + Oxygen + H2O <=> 3-Aminopropanal + Ammonia + Hydrogen peroxide (R03139, EC 1.4.3.21). Catalysed by primary-amine oxidase: BJAB0715_02112.
- Galactosylceramide <=> GM4. Galactosylceramide + N-Acetylneuraminate <=> GM4 + H2O (R04018, EC 3.2.1.18). Catalysed by sialidase-1: BJAB0715_02370.
- Galactosylceramide <=> Sulfatide. Sulfatide + H2O <=> Galactosylceramide + Sulfate (R04856, EC 3.1.6.1). Catalysed by arylsulfatase: BJAB0715_01089.
- Reduced FMN <=> FMN. Reduced FMN + NADP+ <=> FMN + NADPH + H+ (R05706, EC 1.5.1.38). Catalysed by FMN reductase: BJAB0715_03684.
- S-(Hydroxymethyl)glutathione <=> S-Formylglutathione. S-(Hydroxymethyl)glutathione + NAD+ <=> S-Formylglutathione + NADH + H+ (R06983, EC 1.1.1.284). Catalysed by S-(hydroxymethyl)glutathione dehydrogenase / alcohol dehydrogenase: BJAB0715_01996.
- S-Formylglutathione <=> Formate. S-Formylglutathione + H2O <=> Formate + Glutathione (R00527, EC 3.1.2.12). Catalysed by S-formylglutathione hydrolase: BJAB0715_00692.
- Molybdoenzyme molybdenum cofactor <=> Guanylyl molybdenum cofactor. Molybdoenzyme molybdenum cofactor + GTP <=> Guanylyl molybdenum cofactor + Diphosphate (R11581, EC 2.7.7.77). Catalysed by molybdenum cofactor guanylyltransferase: BJAB0715_02277.
- Dopamine <=> 3,4-Dihydroxyphenylacetaldehyde. Dopamine + H2O + Oxygen <=> 3,4-Dihydroxyphenylacetaldehyde + Ammonia + Hydrogen peroxide (R04300, EC 1.4.3.21). Catalysed by primary-amine oxidase: BJAB0715_02112.
- 5-Oxoproline <=> L-Glutamate. ATP + 5-Oxoproline + 2 H2O <=> ADP + Orthophosphate + L-Glutamate (R00251, EC 3.5.2.9). Catalysed by 5-oxoprolinase (ATP-hydrolysing) subunit A: BJAB0715_01443.
- Propanoate <=> Propanoyl-CoA. ATP + Propanoate + CoA <=> AMP + Diphosphate + Propanoyl-CoA (R00925, EC 6.2.1.1). Catalysed by acetyl-CoA synthetase: BJAB0715_00152, BJAB0715_02532, BJAB0715_03688.
- Propanoate <=> Propanoyl phosphate. ATP + Propanoate <=> ADP + Propanoyl phosphate (R01353, EC 2.7.2.1). Catalysed by acetate kinase: BJAB0715_00523.
- myo-Inositol 4-phosphate <=> myo-Inositol. myo-Inositol 4-phosphate + H2O <=> myo-Inositol + Orthophosphate (R01186, EC 3.1.3.25). Catalysed by myo-inositol-1(or 4)-monophosphatase: BJAB0715_03459.
- N-Methylputrescine <=> 1-Methylpyrrolinium. N-Methylputrescine + Oxygen + H+ <=> 1-Methylpyrrolinium + Hydrogen peroxide + Ammonia (R04027, EC 1.4.3.21). Catalysed by primary-amine oxidase: BJAB0715_02112.
- 3,4-Dihydroxymandelaldehyde <=> 3,4-Dihydroxyphenylethyleneglycol. 3,4-Dihydroxyphenylethyleneglycol + NAD+ <=> 3,4-Dihydroxymandelaldehyde + NADH + H+ (R04880, EC 1.1.1.1). Catalysed by alcohol dehydrogenase: BJAB0715_02302, BJAB0715_03099; S-(hydroxymethyl)glutathione dehydrogenase / alcohol dehydrogenase: BJAB0715_01996; alcohol dehydrogenase: BJAB0715_02408.
- L-Glutamate 5-semialdehyde <=> L-Glutamate. L-Glutamate 5-semialdehyde + NAD+ + H2O <=> L-Glutamate + NADH + H+ (R00245, EC 1.2.1.88). Catalysed by RHH-type transcriptional regulator, proline utilization regulon repressor / proline dehydrogenase / delta 1-pyrroline-5-carboxylate dehydrogenase: BJAB0715_01758.
- 3'-Phosphoadenylyl sulfate <=> Adenylyl sulfate. 3'-Phosphoadenylyl sulfate + H2O <=> Adenylyl sulfate + Orthophosphate (R00508, EC 3.1.3.7). Catalysed by 3'(2'), 5'-bisphosphate nucleotidase: BJAB0715_01825.
- sn-Glycerol 3-phosphate <=> Glycerone phosphate. sn-Glycerol 3-phosphate + NAD+ <=> Glycerone phosphate + NADH + H+ (R00842, EC 1.1.1.94). Catalysed by glycerol-3-phosphate dehydrogenase (NAD(P)+): BJAB0715_02654.
- sn-Glycerol 3-phosphate <=> Glycerone phosphate. sn-Glycerol 3-phosphate + NADP+ <=> Glycerone phosphate + NADPH + H+ (R00844, EC 1.1.1.94). Catalysed by glycerol-3-phosphate dehydrogenase (NAD(P)+): BJAB0715_02654.
- sn-Glycerol 3-phosphate <=> Glycerol. ATP + Glycerol <=> ADP + sn-Glycerol 3-phosphate (R00847, EC 2.7.1.30). Catalysed by glycerol kinase: BJAB0715_03047.
- sn-Glycerol 3-phosphate <=> Glycerone phosphate. sn-Glycerol 3-phosphate + FAD <=> Glycerone phosphate + FADH2 (R00848, EC 1.1.5.3). Catalysed by glycerol-3-phosphate dehydrogenase: BJAB0715_03044.
- 1-Organyl-2-lyso-sn-glycero-3-phosphocholine <=> 1-Radyl-2-acyl-sn-glycero-3-phosphocholine. 1-Radyl-2-acyl-sn-glycero-3-phosphocholine + H2O <=> 1-Organyl-2-lyso-sn-glycero-3-phosphocholine + Carboxylate (R07387, EC 3.1.1.4). Catalysed by phospholipase A1/A2: BJAB0715_02179.
- 1,2-Diacyl-sn-glycerol <=> Phosphatidate. ATP + 1,2-Diacyl-sn-glycerol <=> ADP + Phosphatidate (R02240, EC 2.7.1.107). Catalysed by diacylglycerol kinase (ATP): BJAB0715_03038.
- 1-Aminocyclopropane-1-carboxylate <=> 2-Oxobutanoate. 1-Aminocyclopropane-1-carboxylate + H2O <=> 2-Oxobutanoate + Ammonia (R00997, EC 3.5.99.7). Catalysed by 1-aminocyclopropane-1-carboxylate deaminase: BJAB0715_00765.
- Ethanolamine <=> Acetaldehyde. Ethanolamine <=> Acetaldehyde + Ammonia (R00749, EC 4.3.1.7). Catalysed by ethanolamine ammonia-lyase large subunit: BJAB0715_02413; ethanolamine ammonia-lyase small subunit: BJAB0715_02414.
- CDP-diacylglycerol <=> Phosphatidylglycerophosphate. CDP-diacylglycerol + sn-Glycerol 3-phosphate <=> CMP + Phosphatidylglycerophosphate (R01801, EC 2.7.8.5). Catalysed by CDP-diacylglycerol---glycerol-3-phosphate 3-phosphatidyltransferase: BJAB0715_00353.
- Phosphatidylglycerophosphate <=> Phosphatidylglycerol. Phosphatidylglycerophosphate + H2O <=> Phosphatidylglycerol + Orthophosphate (R02029, EC 3.1.3.27). Catalysed by phosphatidylglycerophosphatase A: BJAB0715_03781.
- Cardiolipin <=> Phosphatidylglycerol. Phosphatidylglycerol + Phosphatidylethanolamine <=> Cardiolipin + Ethanolamine (R11062, EC 2.7.8.-). Catalysed by cardiolipin synthase C: BJAB0715_01991, BJAB0715_03342.
- D-Glucose 6-phosphate <=> D-Fructose 6-phosphate (R00771, EC 5.3.1.9). Catalysed by glucose-6-phosphate isomerase: BJAB0715_00113.
- Glutathione <=> Cys-Gly. Glutathione + H2O <=> Cys-Gly + L-Glutamate (R00494, EC 3.4.19.13). Catalysed by gamma-glutamyltranspeptidase / glutathione hydrolase: BJAB0715_00896.
- Cys-Gly <=> Glycine + L-Cysteine. Cys-Gly + H2O <=> L-Cysteine + Glycine (R00899, EC 3.4.11.1, 3.4.11.2, 3.4.13.-). Catalysed by leucyl aminopeptidase: BJAB0715_00277; aminopeptidase N: BJAB0715_02402; dipeptidase D: BJAB0715_02673.
- Glutathione <=> (5-L-Glutamyl)-L-amino acid. Glutathione + L-Amino acid <=> Cys-Gly + (5-L-Glutamyl)-L-amino acid (R01262, EC 2.3.2.2). Catalysed by gamma-glutamyltranspeptidase / glutathione hydrolase: BJAB0715_00896.
